One subsystem of Phenylobacterium-zucineum (paromita98/RECONSTRUCTION-OF-GENOME-SCALE-METABOLIC-MODEL), a genome-scale metabolic model of Phenylobacterium zucineum: 12 reactions and 1 gene.

reaction | equation | compartment | EC | gene rule | PMID
Adenosine:phosphate alpha-D-ribosyltransferase | Phosphate + Adenosine <-> Adenine + Ribose 1-phosphate | cytosol | 2.4.2.1 | - | -
Deoxyadenosine:orthophosphate ribosyltransferase | Phosphate + Deoxyadenosine <-> Adenine + deoxyribose-1-phosphate | cytosol | 2.4.2.1 | - | -
Deoxyguanosine:orthophosphate ribosyltransferase | Phosphate + Deoxyguanosine <-> Guanine + deoxyribose-1-phosphate | cytosol | 2.4.2.1 | - | -
guanosine:phosphate alpha-D-ribosyltransferase | Phosphate + Guanosine <-> Ribose 1-phosphate + Guanine | cytosol | 2.4.2.1 | - | -
inosine:phosphate alpha-D-ribosyltransferase | Phosphate + Inosine <-> Ribose 1-phosphate + HYXN | cytosol | 2.4.2.1 | - | -
Deoxyinosine:orthophosphate ribosyltransferase | Phosphate + Deoxyinosine <-> HYXN + deoxyribose-1-phosphate | cytosol | 2.4.2.1 | - | -
deoxyuridine:orthophosphate 2-deoxy-D-ribosyltransferase | Phosphate + Deoxyuridine <-> Uracil + deoxyribose-1-phosphate | cytosol | 2.4.2.1 | - | -
purine-nucleoside:phosphate ribosyltransferase | Phosphate + Nebularine <-> Ribose 1-phosphate + Purine | cytosol | 2.4.2.1 | - | -
L-Fuculose-1-phosphate lactaldehyde-lyase | L-Fuculose1-phosphate <-> Glycerone-phosphate + L-Lactaldehyde | cytosol | 4.1.2.17 | NC_011144_1_1359831_1360580 | -
N-Ribosylnicotinamide:orthophosphate ribosyltransferase | Phosphate + N-Ribosylnicotinamide -> H+ + Nicotinamide + Ribose 1-phosphate | cytosol | 2.4.2.1 | - | -
Nicotinate D-ribonucleoside:orthophosphate ribosyltransferase | Phosphate + Nicotinate D-ribonucleoside -> H+ + Ribose 1-phosphate + Niacin | cytosol | 2.4.2.1 | - | -
Xanthosine:orthophosphate ribosyltransferase | Phosphate + Xanthosine -> Ribose 1-phosphate + XAN | cytosol | 2.4.2.1 | - | -

Subsystem: PWY-8440